One subsystem of 214675.23.man (O2U/Lepto-Gluc-Metab), a genome-scale metabolic model of an organism or community that the file does not name: 6 reactions and 1 gene.
The model file names no subsystems; reactions are grouped by the subsystem or pathway that their identifiers have in BiGG, VMH, KEGG or MetaCyc, so a group may be only a fragment of its pathway.
The model names genes by KEGG entries, such as lil:LA_2095. These are probably homologs, not this organism's own genes.

- 2-(2'-Methylthio)ethylmalate <-> 3-(2'-Methylthio)ethylmalate in the cytosol. 2-(2'-methylthio)ethylmalate hydroxymutase (EC 5.4.4.-), encoded by lil:LA_2095.
- 2-(7'-Methylthio)heptylmalate <-> 3-(7'-Methylthio)heptylmalate in the cytosol. 2-(3'-methylthio)heptylmalate hydroxymutase (EC 5.4.4.-), encoded by lil:LA_2095.
- 2-(4'-Methylthio)butylmalate <-> 3-(4'-Methylthio)butylmalate in the cytosol. 2-(3'-methylthio)butylmalate hydroxymutase (EC 5.4.4.-), encoded by lil:LA_2095.
- 2-(5'-Methylthio)pentylmalate <-> 3-(5'-Methylthio)pentylmalate in the cytosol. 2-(3'-methylthio)pentylmalate hydroxymutase (EC 5.4.4.-), encoded by lil:LA_2095.
- 2-(6'-Methylthio)hexylmalate <-> 3-(6'-Methylthio)hexylmalate in the cytosol. 2-(3'-methylthio)hexylmalate hydroxymutase (EC 5.4.4.-), encoded by lil:LA_2095.
- 2-(3'-Methylthio)propylmalate <-> 3-(3'-Methylthio)propylmalate in the cytosol. 2-(3'-methylthio)propylmalate hydroxymutase (EC 5.4.4.-), encoded by lil:LA_2095.

Subsystem: Glucosinolate biosynthesis